Path2Models BMID000000140866: Biosynthesis of type II polyketide products
Organism: Calditerrivibrio nitroreducens (strain DSM 19672 / NBRC 101217 / Yu37-1)
1 reaction and 1 gene.
The model assigns no subsystems; reactions are grouped by the KEGG pathway of their KEGG reaction, so a group may be only a fragment of its pathway. Arrows are two-way because the pipeline did not curate directions.

- 2 H(+) + NADH(2-) + flavin mononucleotide <-> FMNH2 + NAD(+) in the intracellular. FMNH2:NAD+ oxidoreductase (EC 1.5.1.-, 1.5.1.29, 1.5.1.39, 1.5.1.41, 1.5.1.42), encoded by MetaCyc_GHD1_2040_MONOMER.